EMBL GEMs Rudanella lutea DSM 19387, a genome-scale metabolic model of Rudanella lutea DSM 19387: subsystems with one or two reactions
The model file names no subsystems; reactions are grouped by the subsystem or pathway that their identifiers have in BiGG, VMH, KEGG or MetaCyc, so a group may be only a fragment of its pathway.

1. 2 succinyl 6 hydroxy 2 4 cyclohexadiene 1 carboxylate synthase, EC 2.2.1.9, 2.5.1.64, 4.1.1.71
   2-Oxoglutarate + H+ + Isochorismate → 2-Succinyl-6-hydroxy-2,4-cyclohexadiene-1-carboxylate + CO2 + Pyruvate  (cytosol)
   Genes: WP_019986897.1
Subsystem: Ubiquinone and other terpenoid-quinone biosynthesis

1. 3 Hydroxyacyl ACPCoA Transacylase
   (R)-3-Hydroxydecanoyl-[acyl-carrier protein] + CoA ⇌ Acyl carrier protein + (R)-Hydroxydecanoyl-CoA  (cytosol)
2. 3R  3 Hydroxyacyl CoANADP oxidoreductase, EC 1.1.1.36
   3-Oxodecanoyl-CoA + H+ + NADPH ⇌ NADP+ + (R)-Hydroxydecanoyl-CoA  (cytosol)
   Genes: WP_019986394.1
Subsystem: PHAs Metabolism

1. 3-oxoadipyl-CoA thiolase, EC 2.3.1.174
   CoA + 3-Oxoadipyl-CoA → Acetyl-CoA + Succinyl-CoA  (cytosol)
   Genes: WP_019986784.1
Subsystem: Benzoate degradation

1. Acetolactate decarboxylase, EC 4.1.1.5
   (S)-2-Acetolactate + H+ → CO2 + R Acetoin  (cytosol)
Subsystem: Carbohydrate Metabolism

1. Acyl-CoA dehydrogenase (butanoyl-CoA), EC 1.3.99.2
   Crotonoyl-CoA + H+ + NADH → Butanoyl-CoA + NAD+  (cytosol)
   Genes: WP_019987175.1 or WP_019988902.1 or WP_019989065.1
2. Acyl-CoA dehydrogenase (hexanoyl-CoA), EC 1.3.1.44
   H+ + Trans-Hex-2-enoyl-CoA + NADH → Hexanoyl-CoA (n-C6:0CoA) + NAD+  (cytosol)
   Genes: WP_019987175.1 or WP_019989065.1
Subsystem: Fatty Acid Degradation

1. Acetyl-CoA synthase (propionate), EC 6.2.1.17
   ATP + CoA + Propionate (n-C3:0) → AMP + Propanoyl-CoA + Diphosphate  (cytosol)
   Genes: WP_019986854.1 or WP_019988807.1
2. Propionyl-CoA carboxylase, EC 6.4.1.3
   ATP + Bicarbonate + Propanoyl-CoA → ADP + H+ + (S)-Methylmalonyl-CoA + Phosphate  (cytosol)
   Genes: WP_019987425.1
Subsystem: Propanoate metabolism

1. Adenylate kinase (d form)
   DAMP + DATP ⇌ 2 DADP  (cytosol)
   Genes: WP_019989334.1
2. Sulfate adenylyltransferase, EC 2.7.7.4
   ATP + H+ + Sulfate → Adenosine 5'-phosphosulfate + Diphosphate  (cytosol)
   Genes: WP_019987715.1 and WP_027302853.1
Subsystem: Nucleotides

1. Acetamide transport, extracellular
   Acetamide [extracellular space] ⇌ Acetamide [cytosol]
Subsystem: Transport of unknown mechanism

1. Phosphoribosylaminoimidazole carboxylase, EC 4.1.1.21
   5-amino-1-(5-phospho-D-ribosyl)imidazole + CO2 ⇌ 5-amino-1-(5-phospho-D-ribosyl)imidazole-4-carboxylate + H+  (cytosol)
   Genes: WP_019989741.1 and WP_027303093.1
Subsystem: IMP Biosynthesis

1. Alcohol dehydrogenase  glycerol  NADP, EC 1.1.1.72
   D-Glyceraldehyde + H+ + NADPH → Glycerol + NADP+  (cytosol)
   Genes: WP_019986813.1 or WP_019989494.1
2. D-Glyceraldehyde dehydrogenase, EC 1.2.1.3
   D-Glyceraldehyde + H2O + NAD+ → (R)-Glycerate + 2 H+ + NADH  (cytosol)
   Genes: WP_019990902.1
Subsystem: Glycerolipid metabolism

1. Amylose hydrolysis by alpha-1,4-amylase
   199 H2O + Amylose (n=300 repeat units, alpha-1,4-glc) → 100 D-Glucose + 100 Maltose  (extracellular space)
   Genes: WP_019990656.1
Subsystem: Starch metabolism

1. Anthranilate synthase 2, EC 4.1.3.27
   Chorismate + Ammonium → Anthranilate + H+ + H2O + Pyruvate  (cytosol)
   Genes: WP_019988885.1 and WP_019988886.1
Subsystem: Phenylalanine, tyrosine and tryptophan biosynthesis

1. Betaine-aldehyde dehydrogenase, EC 1.2.1.8
   Betaine aldehyde + H2O + NADP+ → Glycine betaine + 2 H+ + NADPH  (cytosol)
2. CHOLINE-SULFATASE-RXN, EC 3.1.6.6
   H2O + Choline sulfate → Choline + H+ + Sulfate  (cytosol)
   Genes: WP_019991466.1
Subsystem: Alternate Carbon and Nitrogen source, Amines and Polyamines Metabolism

1. Choline sulfate ABC transporter
   ATP [cytosol] + H2O [cytosol] + Choline sulfate [periplasm] → ADP [cytosol] + H+ [cytosol] + Phosphate [cytosol] + Choline sulfate [cytosol]
Subsystem: Transport, ABC system

1. Menauinol oxidase  72 protons
   4 H+ [cytosol] + 0.5 O2 [cytosol] + Menaquinol 7 [cytosol] → H2O [cytosol] + 4 H+ [extracellular space] + Menaquinone 7 [cytosol]
2. NADH dehydrogenase  Menaquinone 7  no proton
   H+ + NADH + Menaquinone 7 → NAD+ + Menaquinol 7  (cytosol)
   Genes: WP_019988721.1
Subsystem: Membrane bioenergetics

1. Dihydroneopterin aldolase
   Dihydroneopterin → Glycolaldehyde + 2 Amino 4 hydroxy 6 hydroxymethyl 7 8 dihydropteridine  (cytosol)
   Genes: WP_019988465.1
Subsystem: Folate biosynthesis

1. DHORD3, EC 1.3.3.1
   (S)-Dihydroorotate + Menaquinone 6 ⇌ Orotate + Menaquinol 6  (cytosol)
   Genes: WP_019988910.1
Subsystem: UTP/CTP de novo Synthesis

1. 1-hydroxy-2-methyl-2-(E)-butenyl 4-diphosphate reductase (dmpp), EC 1.17.1.2
   H+ + 1-hydroxy-2-methyl-2-(E)-butenyl 4-diphosphate + NADPH → Dimethylallyl diphosphate + H2O + NADP+  (cytosol)
   Genes: WP_019989522.1
2. 1-hydroxy-2-methyl-2-(E)-butenyl 4-diphosphate reductase (ipdp), EC 1.17.1.2
   H+ + 1-hydroxy-2-methyl-2-(E)-butenyl 4-diphosphate + NADPH → H2O + Isopentenyl diphosphate + NADP+  (cytosol)
   Genes: WP_019989522.1
Subsystem: Terpenoid backbone biosynthesis

1. Fatty acid  CoA ligase  hexadecanoate, EC 6.2.1.3
   ATP + CoA + Hexadecanoate (n-C16:0) → AMP + Palmitoyl-CoA (n-C16:0CoA) + Diphosphate  (cytosol)
   Genes: WP_019987987.1
Subsystem: Fatty acid activation

1. Fatty acid oxidation (tetradecanoate)
   ATP + 7 CoA + 6 FAD + 6 H2O + 6 NAD+ + Tetradecanoate (n-C14:0) → 7 Acetyl-CoA + AMP + 6 FADH2 + 6 H+ + 6 NADH + Diphosphate  (cytosol)
2. PLCD
   H2O + Phosphatidyl 1D myo inositol → 1,2-Diacyl-sn-glycerol (dihexadecanoyl, n-C16:0) + H+ + 1D-myo-Inositol 1-phosphate  (cytosol)
   Genes: WP_019986700.1
Subsystem: Fatty Acid Metabolism

1. Formate dehydrogenase, EC 1.2.1.2
   Formate + NAD+ → CO2 + NADH  (cytosol)
   Genes: WP_019987734.1 and WP_019987735.1
Subsystem: Methane metabolism

1. GADktpp, EC 1.1.99.3
   FAD [cytosol] + D-Gluconate [periplasm] ⇌ FADH2 [cytosol] + 2-Dehydro-D-gluconate [periplasm]
   Genes: WP_019988340.1 and WP_019988947.1
Subsystem: Glycolysis

1. D-galactarte transport via proton symport, reversible
   D-Galactarate [extracellular space] + H+ [extracellular space] ⇌ D-Galactarate [cytosol] + H+ [cytosol]
Subsystem: Putative Transporters

1. Glycine-cleavage complex, EC 1.4.4.2
   Glycine + H+ + Lipoylprotein → CO2 + S Aminomethyldihydrolipoylprotein  (cytosol)
Subsystem: Glycine, serine and threonine metabolism

1. Glycine cleavage complex, EC 2.1.2.10
   5,6,7,8-Tetrahydrofolate + S Aminomethyldihydrolipoylprotein → 5,10-Methylenetetrahydrofolate + Ammonium + Dihydrolipolprotein  (cytosol)
   Genes: WP_027302843.1 or (WP_019987847.1 and WP_027302843.1)
Subsystem: One carbon pool by folate

1. GGLUCT2
   5 L Glutamyl L alanine → L-Alanine + 5-Oxoproline  (cytosol)
Subsystem: Membrane Metabolism

1. Glucan hydrolysis by beta-1,4- and beta-1,3 glucosidase
   3 H2O + Beta-1,3/1,4-glucan (Barley, n=4, Glc beta1->3,4 Glc) → 4 D-Glucose  (cytosol)
   Genes: WP_019990571.1 or WP_083940592.1
2. Glucan hydrolysis by beta-1,4- and beta-1,3 glucosidase
   5 H2O + Beta-1,3/1,4-glucan (Barley, n=6, Glc beta1->3,4 Glc) → 6 D-Glucose  (cytosol)
   Genes: WP_019990571.1 or WP_083940592.1
Subsystem: Glucan Metabolism

1. Glycogen hydrolysis by samylases
   1124 H2O + Glycogen (n=1500 repeat units) (glc alpha 1,4/6 glc) → 750 D-Glucose + 375 Maltose  (extracellular space)
   Genes: WP_019990656.1
Subsystem: Glycogen Metabolism

1. Glyoxalase I; Ni-dependent, EC 4.4.1.5
   (R)-S-Lactoylglutathione ⇌ Reduced glutathione + Methylglyoxal  (cytosol)
   Genes: WP_019989074.1
Subsystem: Calvin cycle/Pentose phosphate pathway

1. Glutathione peridoxase, EC 1.11.1.9
   2 Reduced glutathione + Hydrogen peroxide → Oxidized glutathione + 2 H2O  (cytosol)
   Genes: WP_019989757.1
2. 5-Oxoproline amidohydrolase (ATP-hydrolysing) (ir), EC 3.5.2.9
   ATP + 2 H2O + 5-Oxoproline → ADP + L-Glutamate + H+ + Phosphate  (cytosol)
   Genes: WP_019990185.1
Subsystem: Glutathione metabolism

1. Isocitrate dehydrogenase (NAD), EC 1.1.1.41
   Isocitrate + NAD+ ⇌ 2-Oxoglutarate + CO2 + NADH  (cytosol)
   Genes: WP_019991311.1
Subsystem: Citrate cycle (TCA cycle)

1. Isocitrate transport inout via proton symport
   H+ [extracellular space] + Isocitrate [extracellular space] ⇌ H+ [cytosol] + Isocitrate [cytosol]
   Genes: WP_019991178.1
Subsystem: ICIT transport

1. LDH D1
   D-Lactate + Menaquinone 6 → Pyruvate + Menaquinol 6  (cytosol)
   Genes: WP_019988938.1
Subsystem: Respiratory chain

1. Laminarinase (extracellular)
   14 H2O + Laminarin (n=30 repeat units, beta -1,3 glc) → 15 Laminaribiose  (extracellular space)
   Genes: WP_019990571.1
Subsystem: Laminarine Metabolism

1. Mehler reaction, EC 1.6.3.2
   H+ + NADPH + 0.5 O2 → H2O + NADP+  (cytosol)
   Genes: WP_027303137.1
Subsystem: Photosynthesis

1. Methylmalonate-semialdehyde dehydrogenase (propanol), EC 1.2.1.87
   CoA + NAD+ + Propanal ⇌ H+ + NADH + Propanoyl-CoA  (cytosol)
Subsystem: 1 2 Propanediol Catabolism

1. MOTS
   Maltoheptaose → Maltooligosyltrehalose  (cytosol)
   Genes: WP_019988110.1
2. MOTH
   H2O + Maltooligosyltrehalose → Maltopentaose + Trehalose  (cytosol)
Subsystem: Sugar Metabolism

1. Ammomnium proton dissociation
   H+ + Ammonia ⇌ Ammonium  (cytosol)
   Genes: none (spontaneous)
Subsystem: Other

1. Nucleoside-triphosphatase (ATP), EC 3.6.4.9
   ATP + H2O → ADP + H+ + Phosphate  (cytosol)
   Genes: WP_019986629.1 or WP_019987273.1 or WP_019989289.1 or WP_027302963.1
2. ATP maintenance requirement, EC 3.6.1.15, 3.6.1.3, 3.6.1.5
   ATP + H2O → ADP + H+ + Phosphate  (cytosol)
   Genes: none (spontaneous)
Subsystem: Biomass and maintenance functions

1. Rhamnosyltransferase (LPS O16 antigen biosynthesis)
   DTDP-L-rhamnose + Undecaprenyl diphospho N-acetyl-glucosamine → DTDP + H+ + Rhamanosyl-N-acetylglucosamyl-undecaprenyl diphosphate  (cytosol)
   Genes: WP_019987910.1
Subsystem: Arabinogalactan biosynthesis

1. Pyruvate dehydrogenase (lipoamide), EC 1.2.4.1
   H+ + Pyruvate + Lipoamide → CO2 + S-Acetyldihydrolipoamide  (cytosol)
   Genes: WP_019988347.1 or WP_019988823.1
2. Pyruvate dehydrogenase (dihydrolipoamide) reversible, EC 2.3.1.12
   CoA + S-Acetyldihydrolipoamide ⇌ Acetyl-CoA + Dihydrolipoamide  (cytosol)
Subsystem: Gluconeogenesis

1. Polyphosphate kinase
   ATP + Diphosphate → ADP + Inorganic triphosphate  (cytosol)
   Genes: WP_019988233.1 or WP_019990673.1
2. Polyphosphate kinase
   ATP + Phosphate → ADP + Diphosphate  (cytosol)
   Genes: WP_019990673.1
Subsystem: Respiration

1. Pyridoxine oxidase, EC 1.4.3.5
   O2 + Pyridoxine → Hydrogen peroxide + Pyridoxal  (cytosol)
   Genes: WP_019986958.1 or WP_019987346.1
Subsystem: Vitamin B6 metabolism

1. Pyridoxal oxidase, EC 1.4.3.5
   2 Hydrogen peroxide + Pyridoxamine → 2 H2O + Ammonium + 0.5 O2 + Pyridoxal  (cytosol)
   Genes: WP_019986958.1
Subsystem: Pyridoxine Metabolism

1. L-rhamnose transport via proton symport
   H+ [extracellular space] + L-Rhamnose [extracellular space] → H+ [cytosol] + L-Rhamnose [cytosol]
   Genes: WP_019988244.1
2. D sorbitol dehydrogenase  D fructose producing, EC 1.1.1.15
   NAD+ + D-Sorbitol → D-Fructose + H+ + NADH  (cytosol)
   Genes: WP_019987459.1 or WP_019988935.1
Subsystem: Fructose and mannose metabolism

1. D sorbitol transport in via proton symport
   H+ [extracellular space] + D-Sorbitol [extracellular space] → H+ [cytosol] + D-Sorbitol [cytosol]
Subsystem: Secondary transporters

1. SHCHF2
   Fe2+ + Sirohydrochlorin 2 → 2 H+ + Siroheme  (cytosol)
   Genes: WP_027302854.1
Subsystem: Cofactor Metabolism

1. Sucrose phosphate synthase, EC 2.4.1.14
   D-Fructose 6-phosphate + UDPglucose → H+ + Sucrose 6-phosphate + UDP  (cytosol)
   Genes: WP_019990652.1
Subsystem: Glycogen and sucrose metabolism

1. Hydrogen peroxide reductase (thioredoxin), EC 1.11.1.16
   Hydrogen peroxide + Reduced thioredoxin → 2 H2O + Oxidized thioredoxin  (cytosol)
   Genes: (WP_019986934.1 and WP_019987389.1) or (WP_019986934.1 and WP_019989478.1)
Subsystem: Cofactor and Prosthetic Group Metabolism

1. Tryptophan transaminase, EC 2.6.1.27
   2-Oxoglutarate + L-Tryptophan ⇌ L-Glutamate + Indolepyruvate  (cytosol)
   Genes: WP_019987828.1
Subsystem: Tryptophan metabolism